m9-EX_glcn_e:7.44Context_Model (extrevaro/e-merlin): Transport, Inner Membrane
Organism: Pseudomonas putida KT2440
103 reactions and 155 genes.
The model file names no subsystems; reactions are grouped by the subsystem or pathway that their identifiers have in BiGG, VMH, KEGG or MetaCyc, so a group may be only a fragment of its pathway.

1. 2-Acyl-sn-glycero-3-phosphoethanolamine (n-C16:0) transporter via facilitated diffusion (periplasm)
   2-Acyl-sn-glycero-3-phosphoethanolamine (n-C16:0) [periplasm] => 2-Acyl-sn-glycero-3-phosphoethanolamine (n-C16:0) [cytosol]
   Genes: PP_1700

2. 2-Acyl-sn-glycero-3-phosphoethanolamine (n-C16:1) transporter via facilitated diffusion (periplasm)
   2-Acyl-sn-glycero-3-phosphoethanolamine (n-C16:1) [periplasm] => 2-Acyl-sn-glycero-3-phosphoethanolamine (n-C16:1) [cytosol]
   Genes: PP_1700

3. 2-Acyl-sn-glycero-3-phosphoethanolamine (n-C18:0) transporter via facilitated diffusion (periplasm)
   2-Acyl-sn-glycero-3-phosphoethanolamine (n-C18:0) [periplasm] => 2-Acyl-sn-glycero-3-phosphoethanolamine (n-C18:0) [cytosol]
   Genes: PP_1700

4. 2-Acyl-sn-glycero-3-phosphoethanolamine (n-C18:1) transporter via facilitated diffusion (periplasm)
   2-Acyl-sn-glycero-3-phosphoethanolamine (n-C18:1) [periplasm] => 2-Acyl-sn-glycero-3-phosphoethanolamine (n-C18:1) [cytosol]
   Genes: PP_1700

5. 2-Acyl-sn-glycero-3-phosphoglycerol (n-C16:0) transporter via facilitated diffusion (periplasm)
   2-Acyl-sn-glycero-3-phosphoglycerol (n-C16:0) [periplasm] => 2-Acyl-sn-glycero-3-phosphoglycerol (n-C16:0) [cytosol]
   Genes: PP_1700

6. 2-Acyl-sn-glycero-3-phosphoglycerol (n-C16:1) transporter via facilitated diffusion (periplasm)
   2-Acyl-sn-glycero-3-phosphoglycerol (n-C16:1) [periplasm] => 2-Acyl-sn-glycero-3-phosphoglycerol (n-C16:1) [cytosol]
   Genes: PP_1700

7. 2-Acyl-sn-glycero-3-phosphoglycerol (n-C18:0) transporter via facilitated diffusion (periplasm)
   2-Acyl-sn-glycero-3-phosphoglycerol (n-C18:0) [periplasm] => 2-Acyl-sn-glycero-3-phosphoglycerol (n-C18:0) [cytosol]
   Genes: PP_1700

8. 2-Acyl-sn-glycero-3-phosphoglycerol (n-C18:1) transporter via facilitated diffusion (periplasm)
   2-Acyl-sn-glycero-3-phosphoglycerol (n-C18:1) [periplasm] => 2-Acyl-sn-glycero-3-phosphoglycerol (n-C18:1) [cytosol]
   Genes: PP_1700

9. 2 ketogluconate transporter
   2-Dehydro-D-gluconate [periplasm] + H+ [periplasm] => 2-Dehydro-D-gluconate [cytosol] + H+ [cytosol]
   Genes: PP_3377

10. Aerobactin transport via ABC system (periplasm)
   ATP C10H12N5O13P3 [cytosol] + Aerobactin [periplasm] + H2O [cytosol] => ADP C10H12N5O10P2 [cytosol] + Aerobactin [cytosol] + H+ [cytosol] + Phosphate [cytosol]
   Genes: (PP_2416 and PP_2417 and PP_2418) or (PP_2591 and PP_2592 and PP_2593) or (PP_2591 and PP_2592 and PP_2594)

11. Arsenate reversible transport via symport (periplasm)
   Arsenate [periplasm] + H+ [periplasm] => Arsenate [cytosol] + H+ [cytosol]
   Genes: PP_1373 or PP_4103

12. Benzoate transport in via proton symport (periplasm)
   Benzoate [periplasm] + H+ [periplasm] <=> Benzoate [cytosol] + H+ [cytosol]
   Genes: PP_3165

13. Cob(1)alamin transport via ABC system (periplasm), EC 3.6.3.33
   ATP C10H12N5O13P3 [cytosol] + Cob(I)alamin [periplasm] + H2O [cytosol] => ADP C10H12N5O10P2 [cytosol] + Cob(I)alamin [cytosol] + H+ [cytosol] + Phosphate [cytosol]
   Genes: (PP_0524 and PP_2416 and PP_2417) or (PP_0524 and PP_4687 and PP_4688)

14. Choline transport via ABC system (periplasm)
   ATP C10H12N5O13P3 [cytosol] + Choline C5H14NO [periplasm] + H2O [cytosol] => ADP C10H12N5O10P2 [cytosol] + Choline C5H14NO [cytosol] + H+ [cytosol] + Phosphate [cytosol]
   Genes: (PP_0294 and PP_0295 and PP_0296) or (PP_0868 and PP_0869 and PP_0870) or (PP_0868 and PP_0870 and PP_0871)

15. L-carnitine transport via ABC system (periplasm)
   ATP C10H12N5O13P3 [cytosol] + L-Carnitine [periplasm] + H2O [cytosol] => ADP C10H12N5O10P2 [cytosol] + L-Carnitine [cytosol] + H+ [cytosol] + Phosphate [cytosol]
   Genes: (PP_0294 and PP_0295 and PP_0304) or (PP_0868 and PP_0869 and PP_0870) or (PP_0868 and PP_0870 and PP_0871)

16. Chromate transport out via proton antiport (cytoplasm to periplasm)
   Chromate [cytosol] + H+ [periplasm] => Chromate [periplasm] + H+ [cytosol]
   Genes: PP_2556

17. Cyanate transport via proton symport  periplasm
   Hydrogen cyanide [periplasm] + H+ [periplasm] => Hydrogen cyanide [cytosol] + H+ [cytosol]
   Genes: PP_0970 or PP_3751

18. L-cysteine uptake via ABC system (periplasm), EC 3.6.3.21
   ATP C10H12N5O13P3 [cytosol] + L-Cysteine [periplasm] + H2O [cytosol] => ADP C10H12N5O10P2 [cytosol] + L-Cysteine [cytosol] + H+ [cytosol] + Phosphate [cytosol]
   Genes: PP_0225 and PP_0226 and PP_0227

19. Fatty-acid--CoA ligase (pentanoate / valerate transport via vectoral Co-A coupling)
   ATP C10H12N5O13P3 [cytosol] + CoA [cytosol] + H+ [periplasm] + Pentanoate [periplasm] => AMP C10H12N5O7P [cytosol] + H+ [cytosol] + Diphosphate [cytosol] + Pentanoyl-CoA [cytosol]
   Genes: PP_2213 or PP_4549 or PP_4550

20. Ferribactin  ABC system  cytoplasm to periplasm
   ATP C10H12N5O13P3 [cytosol] + Ferribactin Pputida KT2440 specific [cytosol] + H2O [cytosol] => ADP C10H12N5O10P2 [cytosol] + Ferribactin Pputida KT2440 specific [periplasm] + H+ [cytosol] + Phosphate [cytosol]
   Genes: PP_4216

21. Formate transport via proton symport (uptake only, periplasm)
   Formate [periplasm] + H+ [periplasm] => Formate [cytosol] + H+ [cytosol]
   Genes: PP_1156

22. D-galactarte transport via proton symport, reversible (periplasm)
   D-Galactarate [periplasm] + H+ [periplasm] <=> D-Galactarate [cytosol] + H+ [cytosol]
   Genes: PP_1710 or PP_3600 or PP_4758

23. Glycaldehyde transport via ABC system  periplasm
   ATP C10H12N5O13P3 [cytosol] + Glycolaldehyde [periplasm] + H2O [cytosol] => ADP C10H12N5O10P2 [cytosol] + Glycolaldehyde [cytosol] + H+ [cytosol] + Phosphate [cytosol]
   Genes: PP_2673 and PP_2676

24. D-gluconate transport via proton symport, reversible (periplasm)
   D-Gluconate [periplasm] + H+ [periplasm] <=> D-Gluconate [cytosol] + H+ [cytosol]
   Genes: PP_0652 or PP_3417

25. D-glucarate transport via proton symport, reversible (periplasm)
   D-Glucarate [periplasm] + H+ [periplasm] <=> D-Glucarate [cytosol] + H+ [cytosol]
   Genes: PP_1710 or PP_3600 or PP_4758

26. Glutarate reversible transport via symport  periplasm
   Glutarate [periplasm] + H+ [periplasm] <=> Glutarate [cytosol] + H+ [cytosol]
   Genes: PP_1400

27. Na+/glutamate symport (periplasm)
   L-Glutamate [periplasm] + Sodium [periplasm] => L-Glutamate [cytosol] + Sodium [cytosol]
   Genes: PP_0996

28. Glyceraldehyde facilitated diffusion (periplasm)
   D-Glyceraldehyde [periplasm] <=> D-Glyceraldehyde [cytosol]
   Genes: PP_1076

29. Glycine betaine transport via ABC system (periplasm)
   ATP C10H12N5O13P3 [cytosol] + Glycine betaine [periplasm] + H2O [cytosol] => ADP C10H12N5O10P2 [cytosol] + Glycine betaine [cytosol] + H+ [cytosol] + Phosphate [cytosol]
   Genes: (PP_0294 and PP_0295 and PP_0296) or (PP_0294 and PP_0295 and PP_1741) or (PP_0868 and PP_0869 and PP_0870) or (PP_0868 and PP_0870 and PP_0871)

30. Betaine transport  sodium symport
   Glycine betaine [periplasm] + Sodium [periplasm] => Glycine betaine [cytosol] + Sodium [cytosol]
   Genes: PP_0229 or PP_3957 or PP_5061 or PP_5374

31. D-glycerate transport via proton symport, reversible (periplasm)
   H+ [periplasm] + (R)-Glycerate [periplasm] <=> H+ [cytosol] + (R)-Glycerate [cytosol]
   Genes: PP_3600

32. Glycolate transport via proton symport, reversible (periplasm)
   H+ [periplasm] + Glycolate C2H3O3 [periplasm] <=> H+ [cytosol] + Glycolate C2H3O3 [cytosol]
   Genes: PP_4735

33. Glycolate transport via sodium symport (periplasm)
   Glycolate C2H3O3 [periplasm] + Sodium [periplasm] => Glycolate C2H3O3 [cytosol] + Sodium [cytosol]
   Genes: PP_1743

34. Glycerol transport via channel (periplasm)
   Glycerol [cytosol] <=> Glycerol [periplasm]
   Genes: PP_1076

35. Glycine transport in via proton symport (periplasm)
   Glycine [periplasm] + H+ [periplasm] => Glycine [cytosol] + H+ [cytosol]
   Genes: PP_4840

36. Glycine transport in via sodium symport (periplasm)
   Glycine [periplasm] + Sodium [periplasm] => Glycine [cytosol] + Sodium [cytosol]
   Genes: PP_0496

37. Guanine transport in via proton symport (periplasm)
   H+ [periplasm] + Guanine [periplasm] => H+ [cytosol] + Guanine [cytosol]
   Genes: PP_4284 or PP_4290

38. H2O transport via diffusion (periplasm)
   H2O [periplasm] <=> H2O [cytosol]
   Genes: PP_4282 or PP_s0001

39. L-histidine reversible transport via proton symport (periplasm)
   H+ [periplasm] + L-Histidine [periplasm] <=> H+ [cytosol] + L-Histidine [cytosol]
   Genes: PP_0927 or PP_4492

40. L-homoserineserine efflux via proton symport
   H+ [periplasm] + L-Homoserine [cytosol] => H+ [cytosol] + L-Homoserine [periplasm]
   Genes: PP_2239

41. Hypoxanthine transport in via proton symport (periplasm)
   H+ [periplasm] + Hypoxanthine [periplasm] => H+ [cytosol] + Hypoxanthine [cytosol]
   Genes: PP_4284

42. Isocitrate transport in via proton symport
   H+ [periplasm] + Isocitrate [periplasm] <=> H+ [cytosol] + Isocitrate [cytosol]
   Genes: PP_0147 or PP_2057 or PP_2703

43. L-isoleucine reversible transport via proton symport (periplasm)
   H+ [periplasm] + L-Isoleucine [periplasm] <=> H+ [cytosol] + L-Isoleucine [cytosol]
   Genes: PP_4184

44. L-leucine reversible transport via proton symport (periplasm)
   H+ [periplasm] + L-Leucine [periplasm] <=> H+ [cytosol] + L-Leucine [cytosol]
   Genes: PP_4184

45. L-lysine transport via ABC system (periplasm), EC 3.6.3.21
   ATP C10H12N5O13P3 [cytosol] + H2O [cytosol] + L-Lysine [periplasm] => ADP C10H12N5O10P2 [cytosol] + H+ [cytosol] + L-Lysine [cytosol] + Phosphate [cytosol]
   Genes: (PP_0280 and PP_0281 and PP_0282 and PP_0283) or (PP_3593 and PP_3594 and PP_3595 and PP_3597) or (PP_4483 and PP_4484 and PP_4485 and PP_4486)

46. L-lactate reversible transport via proton symport (periplasm)
   H+ [periplasm] + L-Lactate [periplasm] <=> H+ [cytosol] + L-Lactate [cytosol]
   Genes: PP_4735

47. Malate transport via proton symport (2 H) (periplasm)
   2 H+ [periplasm] + L-Malate [periplasm] => 2 H+ [cytosol] + L-Malate [cytosol]
   Genes: PP_1188 or PP_2056 or PP_2255

48. Methanol reversible transport via diffusion (periplasm)
   Methanol [periplasm] <=> Methanol [cytosol]
   Genes: PP_s0001

49. D-methionine transport via ABC system (periplasm)
   D-Methionine [periplasm] + ATP C10H12N5O13P3 [cytosol] + H2O [cytosol] => D-Methionine [cytosol] + ADP C10H12N5O10P2 [cytosol] + H+ [cytosol] + Phosphate [cytosol]
   Genes: (PP_0112 and PP_0113 and PP_0114) or (PP_0219 and PP_0220 and PP_0221)

50. L-methionine transport via ABC system (periplasm)
   ATP C10H12N5O13P3 [cytosol] + H2O [cytosol] + L-Methionine [periplasm] => ADP C10H12N5O10P2 [cytosol] + H+ [cytosol] + L-Methionine [cytosol] + Phosphate [cytosol]
   Genes: (PP_0112 and PP_0113 and PP_0114) or (PP_0219 and PP_0220 and PP_0221) or (PP_1297 and PP_1298 and PP_1299 and PP_1300)

51. S-methylmethionine permease (periplasm)
   H+ [periplasm] + S-Methyl-L-methionine [periplasm] => H+ [cytosol] + S-Methyl-L-methionine [cytosol]
   Genes: PP_0660

52. Sodium transport out via proton antiport (cytoplasm to periplasm)
   H+ [periplasm] + Sodium [cytosol] <=> H+ [cytosol] + Sodium [periplasm]
   Genes: PP_1587 or PP_4974

53. Nitrate transport via ABC system (periplasm), EC 3.6.3.26
   ATP C10H12N5O13P3 [cytosol] + H2O [cytosol] + Nitrate [periplasm] => ADP C10H12N5O10P2 [cytosol] + H+ [cytosol] + Nitrate [cytosol] + Phosphate [cytosol]
   Genes: (PP_0207 and PP_0208 and PP_0209) or (PP_3635 and PP_3636 and PP_3637)

54. Ornithine transport via ABC system (periplasm), EC 3.6.3.21
   ATP C10H12N5O13P3 [cytosol] + H2O [cytosol] + Ornithine [periplasm] => ADP C10H12N5O10P2 [cytosol] + H+ [cytosol] + Phosphate [cytosol] + Ornithine [cytosol]
   Genes: (PP_0280 and PP_0281 and PP_0282 and PP_0283) or (PP_4483 and PP_4484 and PP_4485 and PP_4486)

55. Orotate transport via proton symport (2 H) (periplasm)
   2 H+ [periplasm] + Orotate C5H3N2O4 [periplasm] => 2 H+ [cytosol] + Orotate C5H3N2O4 [cytosol]
   Genes: PP_2056 or PP_2255

56. Phosphatidylglycerol transport via ABC system (n-C14:0, periplasm)
   ATP C10H12N5O13P3 [cytosol] + H2O [cytosol] + Phosphatidylglycerol (ditetradecanoyl, n-C14:0) [cytosol] => ADP C10H12N5O10P2 [cytosol] + H+ [cytosol] + Phosphate [cytosol] + Phosphatidylglycerol (ditetradecanoyl, n-C14:0) [periplasm]
   Genes: PP_4935

57. Phosphatidylglycerol transport via ABC system (n-C16:0, periplasm)
   ATP C10H12N5O13P3 [cytosol] + H2O [cytosol] + Phosphatidylglycerol (dihexadecanoyl, n-C16:0) [cytosol] => ADP C10H12N5O10P2 [cytosol] + H+ [cytosol] + Phosphate [cytosol] + Phosphatidylglycerol (dihexadecanoyl, n-C16:0) [periplasm]
   Genes: PP_4935

58. Phosphatidylglycerol transport via ABC system (n-C16:1, periplasm)
   ATP C10H12N5O13P3 [cytosol] + H2O [cytosol] + Phosphatidylglycerol (dihexadec-9-enoyl, n-C16:1) [cytosol] => ADP C10H12N5O10P2 [cytosol] + H+ [cytosol] + Phosphate [cytosol] + Phosphatidylglycerol (dihexadec-9-enoyl, n-C16:1) [periplasm]
   Genes: PP_4935

59. Phosphatidylglycerol transport via ABC system (n-C18:0, periplasm)
   ATP C10H12N5O13P3 [cytosol] + H2O [cytosol] + Phosphatidylglycerol (dioctadecanoyl, n-C18:0) [cytosol] => ADP C10H12N5O10P2 [cytosol] + H+ [cytosol] + Phosphate [cytosol] + Phosphatidylglycerol (dioctadecanoyl, n-C18:0) [periplasm]
   Genes: PP_4935

60. Phosphatidylglycerol transport via ABC system (n-C18:1, periplasm)
   ATP C10H12N5O13P3 [cytosol] + H2O [cytosol] + Phosphatidylglycerol (dioctadec-11-enoyl, n-C18:1) [cytosol] => ADP C10H12N5O10P2 [cytosol] + H+ [cytosol] + Phosphate [cytosol] + Phosphatidylglycerol (dioctadec-11-enoyl, n-C18:1) [periplasm]
   Genes: PP_4935

61. L-phenylalanine reversible transport via proton symport (periplasm)
   H+ [periplasm] + L-Phenylalanine [periplasm] <=> H+ [cytosol] + L-Phenylalanine [cytosol]
   Genes: PP_0927 or PP_4492 or PP_4495

62. Phosphate transport in via three Na+ symporter (periplasm)
   3 Sodium [periplasm] + Phosphate [periplasm] => 3 Sodium [cytosol] + Phosphate [cytosol]
   Genes: PP_0145 Closed in the default model.

63. L-proline transport via ABC system (periplasm)
   ATP C10H12N5O13P3 [cytosol] + H2O [cytosol] + L-Proline [periplasm] => ADP C10H12N5O10P2 [cytosol] + H+ [cytosol] + Phosphate [cytosol] + L-Proline [cytosol]
   Genes: (PP_2774 and PP_2775) or (PP_0868 and PP_0869 and PP_0870) or (PP_0868 and PP_0870 and PP_0871) or (PP_1297 and PP_1298 and PP_1299 and PP_1300)

64. L-proline reversible transport via proton symport (periplasm)
   H+ [periplasm] + L-Proline [periplasm] => H+ [cytosol] + L-Proline [cytosol]
   Genes: PP_1059 or PP_2914 or PP_5031

65. Na+/Proline-L symporter (periplasm)
   Sodium [periplasm] + L-Proline [periplasm] => Sodium [cytosol] + L-Proline [cytosol]
   Genes: PP_4946

66. Putrescine transport via ABC system (periplasm), EC 3.6.3.31
   ATP C10H12N5O13P3 [cytosol] + H2O [cytosol] + Putrescine [periplasm] => ADP C10H12N5O10P2 [cytosol] + H+ [cytosol] + Phosphate [cytosol] + Putrescine [cytosol]
   Genes: (PP_0411 and PP_0412 and PP_0413 and PP_0414) or (PP_0873 and PP_5177 and PP_5178 and PP_5179) or (PP_3147 and PP_5177 and PP_5178 and PP_5179) or (PP_5177 and PP_5178 and PP_5179 and PP_5180) or (PP_5177 and PP_5178 and PP_5179 and PP_5181) or (PP_5177 and PP_5178 and PP_5179 and PP_5341)

67. Putrescine transport in via proton symport
   H+ [periplasm] + Putrescine [periplasm] => H+ [cytosol] + Putrescine [cytosol]
   Genes: PP_1229 or PP_2586 or PP_2802

68. L-serine reversible transport via proton symport (periplasm)
   H+ [periplasm] + L-Serine [periplasm] <=> H+ [cytosol] + L-Serine [cytosol]
   Genes: PP_3589

69. L-serine via sodium symport (periplasm)
   Sodium [periplasm] + L-Serine [periplasm] => Sodium [cytosol] + L-Serine [cytosol]
   Genes: PP_2443

70. Sulfate transport via sodium symport
   Sodium [periplasm] + Sulfate [periplasm] => Sodium [cytosol] + Sulfate [cytosol]
   Genes: PP_3931

71. Spermidine transport via ABC system (periplasm), EC 3.6.3.31
   ATP C10H12N5O13P3 [cytosol] + H2O [cytosol] + Spermidine [periplasm] => ADP C10H12N5O10P2 [cytosol] + H+ [cytosol] + Phosphate [cytosol] + Spermidine [cytosol]
   Genes: PP_0411 and PP_0412 and PP_0413 and PP_0414

72. Succinate transport via proton symport (2 H) (periplasm)
   2 H+ [periplasm] + Succinate [periplasm] => 2 H+ [cytosol] + Succinate [cytosol]
   Genes: PP_1188 or PP_2056 or PP_2255

73. Thiol:disulfide reductase (DsbG)
   Fused thiol:disulfide interchange protein (reduced) [cytosol] + Periplasmic disulfide isomerase/thiol-disulphide oxidase (oxidized) [periplasm] => Fused thiol:disulfide interchange protein (oxidized) [cytosol] + Periplasmic disulfide isomerase/thiol-disulphide oxidase (reduced) [periplasm]
   Genes: (PP_0561 and PP_4237) or (PP_4235 and PP_4237)

74. L-tryptophan reversible transport via proton symport (periplasm)
   H+ [periplasm] + L-Tryptophan [periplasm] <=> H+ [cytosol] + L-Tryptophan [cytosol]
   Genes: PP_0927 or PP_4492

75. L-tyrosine reversible transport via proton symport (periplasm)
   H+ [periplasm] + L-Tyrosine [periplasm] <=> H+ [cytosol] + L-Tyrosine [cytosol]
   Genes: PP_0927 or PP_4492 or PP_4495

76. UHBZ1t LPAREN pp RPAREN
   4-Hydroxybenzoate [periplasm] + H+ [periplasm] <=> 4-Hydroxybenzoate [cytosol] + H+ [cytosol]
   Genes: PP_1376

77. Uracil transport in via proton symport (periplasm)
   H+ [periplasm] + Uracil [periplasm] => H+ [cytosol] + Uracil [cytosol]
   Genes: PP_0745 or PP_3992 or PP_4290 or PP_4643

78. Urea reversible transport via proton symport  2 H
   2 H+ [periplasm] + Urea CH4N2O [periplasm] => 2 H+ [cytosol] + Urea CH4N2O [cytosol]
   Genes: PP_4302

79. Urea transport via facilitate diffusion (periplasm)
   Urea CH4N2O [periplasm] <=> Urea CH4N2O [cytosol]
   Genes: PP_1076

80. L-valine reversible transport via proton symport (periplasm)
   H+ [periplasm] + L-Valine [periplasm] <=> H+ [cytosol] + L-Valine [cytosol]
   Genes: PP_4184

81. Vanillateproton symport transport
   H+ [periplasm] + Vanillate [periplasm] <=> H+ [cytosol] + Vanillate [cytosol]
   Genes: PP_3740

82. Vanillinproton symport transport
   H+ [periplasm] + Vanillin [periplasm] <=> H+ [cytosol] + Vanillin [cytosol]
   Genes: PP_3740

83. Xanthine transport in via proton symport (periplasm)
   H+ [periplasm] + Xanthine [periplasm] => H+ [cytosol] + Xanthine [cytosol]
   Genes: PP_0745 or PP_3992 or PP_4290 or PP_4643

84. 4-aminobutyrate transport in via proton symport (periplasm)
   4-Aminobutanoate [periplasm] + H+ [periplasm] => 4-Aminobutanoate [cytosol] + H+ [cytosol]
   Genes: PP_2543 or PP_2911 or PP_4106 or PP_4756

85. Acetate reversible transport via proton symport (periplasm)
   Acetate [periplasm] + H+ [periplasm] <=> Acetate [cytosol] + H+ [cytosol]

86. Na+/Acetate symport (periplasm)
   Acetate [periplasm] + Sodium [periplasm] => Acetate [cytosol] + Sodium [cytosol]
   Genes: PP_1743

87. Adenine transport via proton symport (reversible) (periplasm)
   Adenine [periplasm] + H+ [periplasm] <=> Adenine [cytosol] + H+ [cytosol]
   Genes: PP_4653

88. AEP transport via ABC system periplasm
   2-Aminoethylphosphonate [periplasm] + ATP C10H12N5O13P3 [cytosol] + H2O [cytosol] => 2-Aminoethylphosphonate [cytosol] + ADP C10H12N5O10P2 [cytosol] + H+ [cytosol] + Phosphate [cytosol]
   Genes: (PP_5135 and PP_5136 and PP_5137) or (PP_0824 and PP_0825 and PP_0826 and PP_0827)

89. 2-oxoglutarate reversible transport via symport (periplasm)
   2-Oxoglutarate [periplasm] + H+ [periplasm] <=> 2-Oxoglutarate [cytosol] + H+ [cytosol]
   Genes: PP_1400

90. D-alanyl-D-alanine (DalaDala) transport via ABC system (periplasm)
   D-Alanyl-D-alanine [periplasm] + ATP C10H12N5O13P3 [cytosol] + H2O [cytosol] => ADP C10H12N5O10P2 [cytosol] + D-Alanyl-D-alanine [cytosol] + H+ [cytosol] + Phosphate [cytosol]
   Genes: (PP_0878 and PP_0879 and PP_0880 and PP_0881 and PP_0882) or (PP_0878 and PP_0879 and PP_0880 and PP_0881 and PP_0884) or (PP_0878 and PP_0879 and PP_0880 and PP_0881 and PP_0885)

91. L-alanine transport in via proton symport (periplasm)
   L-Alanine [periplasm] + H+ [periplasm] => L-Alanine [cytosol] + H+ [cytosol]
   Genes: PP_4840

92. L-alanine transport in via sodium symport (periplasm)
   L-Alanine [periplasm] + Sodium [periplasm] => L-Alanine [cytosol] + Sodium [cytosol]
   Genes: PP_0496

93. Beta-alanine transport in via proton symport (periplasm)
   Beta-Alanine [periplasm] + H+ [periplasm] => Beta-Alanine [cytosol] + H+ [cytosol]
   Genes: PP_0284 or PP_4840

94. Transport of (r)-3-hydroxybutanoate [extraorganism-cytosol](passive)
   (R)-3-Hydroxybutanoate [periplasm] + H+ [periplasm] => (R)-3-Hydroxybutanoate [cytosol] + H+ [cytosol]
   Genes: PP_3074

95. Choline  sodium cotransport
   Choline C5H14NO [periplasm] + Sodium [periplasm] => Choline C5H14NO [cytosol] + Sodium [cytosol]
   Genes: PP_0229 or PP_3957 or PP_5061 or PP_5374

96. Citrate proton symport periplasm
   Citrate [periplasm] + H+ [periplasm] <=> Citrate [cytosol] + H+ [cytosol]
   Genes: PP_0147 or PP_2057 or PP_2703

97. CO2 transporter via diffusion (periplasm)
   CO2 [periplasm] <=> CO2 [cytosol]
   Genes: PP_s0001

98. D-alanine transport in via proton symport (periplasm)
   D-Alanine [periplasm] + H+ [periplasm] => D-Alanine [cytosol] + H+ [cytosol]
   Genes: PP_4840

99. D-serine transport in via proton symport (periplasm)
   H+ [periplasm] + D-Serine [periplasm] => H+ [cytosol] + D-Serine [cytosol]
   Genes: PP_4840

100. D-lactate transport via proton symport (periplasm)
   H+ [periplasm] + D-Lactate [periplasm] <=> H+ [cytosol] + D-Lactate [cytosol]
   Genes: PP_4735

101. 3,4DHBZ1t LPAREN pp RPAREN
   3,4-Dihydroxybenzoate [periplasm] + H+ [periplasm] <=> 3,4-Dihydroxybenzoate [cytosol] + H+ [cytosol]
   Genes: PP_1376

102. L-threonine efflux transport via proton antiport (periplasm)
   H+ [periplasm] + L-Threonine [cytosol] => H+ [cytosol] + L-Threonine [periplasm]
   Genes: PP_2239

103. L-threonine  via sodium symport (periplasm)
   Sodium [periplasm] + L-Threonine [periplasm] => Sodium [cytosol] + L-Threonine [cytosol]
   Genes: PP_2443